Carbapenem biosynthesis - Burkholderia thailandensis E444
KEGG pathway btj00332
Organism: Burkholderia thailandensis E444 (Prokaryotes > Bacteria > Betaproteobacteria > Burkholderia)
Derived from the reference map by orthology, which does not show that the pathway is active here.
Class: Metabolism > Biosynthesis of other secondary metabolites

[Reactions]
L-Glutamate => L-Glutamyl 5-phosphate. ATP + L-Glutamate <=> ADP + L-Glutamyl 5-phosphate (R00239, EC 2.7.2.11). Catalysed by glutamate 5-kinase: proB (BTJ_2910).
L-Glutamyl 5-phosphate => L-Glutamate 5-semialdehyde. L-Glutamate 5-semialdehyde + Orthophosphate + NADP+ <=> L-Glutamyl 5-phosphate + NADPH + H+ (R03313, EC 1.2.1.41). Catalysed by glutamate-5-semialdehyde dehydrogenase: proA (BTJ_2977).
